Aminosugar metabolism in Bacillus subtilis subsp. subtilis str. 168
Subsystem of iBB1018 (extrevaro/e-merlin), a genome-scale metabolic model of Bacillus subtilis subsp. subtilis str. 168. It holds 3 reactions and 3 genes.
The model file names no subsystems; reactions are grouped by the subsystem or pathway that their identifiers have in BiGG, VMH, KEGG or MetaCyc, so a group may be only a fragment of its pathway.

reaction | equation | compartment | EC | gene rule | PMID
N-Acyl-D-glucosamine 2-epimerase | N-Acetyl-D-glucosamine <=> N-Acetyl-D-mannosamine | cytosol | 5.1.3.8 | GROWMATCH | -
UDP-N-acetyl-D-glucosamine 2-epimerase | H2O + UDP-N-acetylglucosamine <=> N-Acetyl-D-mannosamine + H + UDP | cytosol | 3.2.1.183, 5.1.3.14, 5.1.3.7 | mnaA | -
CTP:N-acylneuraminate cytidylyltransferase | N-Acetylneuraminate + CTP => CMP-N-acetylneuraminate + PPi | cytosol | 2.7.7.43 | spsG | -

Genes: GROWMATCH, spsG, mnaA